all_models_refined (auz107/DS_Lab): Lipids SphingomyelinCeramideMetabolism
Organism: Plasmodium falciparum
10 reactions and 8 genes.

reaction | equation | compartment | EC | gene rule | PMID
UTP-glucose-1-phosphate_uridylyltransferase | D Glucose 1 phosphate + H + UTP -> Diphosphate + UDPglucose | cytosol | 2.7.7.64, 2.7.7.9 | MAL13P1_218 | -
ceramide_glucosyltransferase | crm + UDPglucose -> gluside + H + UDP | cytosol | - | PF11_0427 | -
serine_C-palmitoyltransferase | H + Palmitoyl CoA n C160CoA + L_Serine -> 3_Dehydrosphinganine + CO2 + Coenzyme_A | cytosol | 2.3.1.50 | PF14_0155 | -
3-dehydrosphinganine_reductase | 3_Dehydrosphinganine + H + Nicotinamide adenine dinucleotide phosphate reduced -> NADP+ + Sphinganine | cytosol | 1.1.1.102 | PFD0465c | -
sphingosine_N-acyltransferase | Rtotalcoa c + Sphinganine -> Coenzyme_A + dhcrm + H | cytosol | - | PFE0405c | -
Dihydroceramide desaturase | dhcrm + NADP+ -> crm + H + Nicotinamide adenine dinucleotide phosphate reduced | cytosol | - | - | -
ceramide_cholinephosphotransferase | CDPcholine + crm + H -> CMP + sphmyln | cytosol | - | PFF1210w | -
sphingomyelin_phosphodiesterase | H2O + sphmyln -> Choline_phosphate + crm + H | cytosol | - | PFL1870c | -
sphingomyelin_synthase | crm + Phosphatidylcholine -> dag + sphmyln | cytosol | - | PFF1215w | -
Dihydroceramide desaturase | dhcrm + FAD -> crm + FADH2 | cytosol | - | - | -

Genes: PFF1210w, PFD0465c, PFE0405c, MAL13P1_218, PF14_0155, PFL1870c, PFF1215w, PF11_0427